Pathway: Carbon fixation pathways in prokaryotes - Caballeronia sp. NK8
KEGG pathway cabk00720
Organism: Caballeronia sp. NK8 (Prokaryotes > Bacteria > Betaproteobacteria > Caballeronia)
Projected from a reference pathway through KEGG orthologs, so not all of it need apply to this organism.
Class: Metabolism > Energy metabolism

Carbon fixation is an important pathway for autotrophs living in various environments. Plants and cyanobacteria fix CO2 as organic compounds using solar energy mainly by the reductive pentose phosphate cycle (also called Calvin cycle, Calvin-Benson cycle, or Calvin-Benson-Bassham cycle). There are, at least, five additional carbon fixation pathways known to exist in autotrophic bacteria and archaea, which differ in reducing compounds, energy source, and oxygen sensitivity of enzymes. (i) The reductive citric acid cycle (Arnon-Buchanan cycle) is found in microaerophiles and anaerobes, such as green sulfur bacteria. In one complete turn of this cycle, four molecules of CO2 are fixed by the enzymes that are sensitive to oxygen, resulting in the production of one molecule of oxaloacetate, which is itself an intermediate of the cycle. (ii) The reductive acetyl-CoA pathway (Wood-Ljungdahl pathway) is found in strictly anaerobic bacteria and archaea (Proteobacteria, Planctomycetes, Spirochaetes, and Euryarchaeota), some of which are methane-forming. A bifunctional enzyme, carbon monoxide dehydrogenase/acetyl-CoA synthase, catalyzes the reactions from CO2 to CO and from CO2 to a methyl group, and then to generate acetyl-CoA. (iii) The 3-hydroxypropionate bicycle is found in some green non-sulphur bacteria of the family Chloroflexaceae. In one complete turn of this bicycle, three molecules of bicarbonate are converted into one molecule of pyruvate. In addition, this bicycle provides the secondary benefit of useful intermediates for biosynthesis: acetyl-CoA, glyoxylate, and succinyl-CoA. (iv) The hydroxypropionate-hydroxybutyrate cycle is found in aerobic Crenarchaeota, Acidianus, Metallosphaera, and Sulfolobales. Some of the intermediates and the carboxylation reactions are the same as in the 3-hydroxypropionate bicycle. One complete turn of this cycle generates two molecules of acetyl-CoA, one of which is reutilized in the the cycle and the other is removed for cell material biosynthesis. (v) The dicarboxylate-hydroxybutyrate cycle was named after its intermediates: succinate (a kind of dicarboxylate) and hydroxybutyrate. This cycle has been found only in Ignicoccus hospitals, a strictly anaerobic hyperthermophilic archaea. Recent genome study suggests that this cycle may exist in Desulfurococcales (to which Ignicoccus belongs) and Thermoproteales (a taxon close to the origin of archaea). The first half of the cycle, from acetyl-CoA to succinate-CoA, corresponds to the reductive citric acid cycle and the latter half of the cycle, from succinate-CoA to two molecules of acetyl-CoA, corresponds to the hydroxypropionate-hydroxybutyrate cycle.

## Phosphate acetyltransferase-acetate kinase pathway, acetyl-CoA => acetate (module M00579, complete in this genome)
1) Acetyl-CoA <=> Acetyl phosphate. Acetyl-CoA + Orthophosphate <=> CoA + Acetyl phosphate (R00230, EC 2.3.1.8). Catalysed by phosphate acetyltransferase: NK8_54450, NK8_71840, pta (NK8_76780).
2) Acetyl phosphate <=> Acetate. ATP + Acetate <=> ADP + Acetyl phosphate (R00315, EC 2.7.2.1). Catalysed by acetate kinase: NK8_54460.

## Reductive citrate cycle (Arnon-Buchanan cycle) (module M00173, partly present)
1) Acetyl-CoA => Pyruvate. Reaction R01196 or R10866. No gene is listed for this step.
2) Pyruvate => Phosphoenolpyruvate. ATP + Pyruvate + H2O <=> AMP + Phosphoenolpyruvate + Orthophosphate (R00199, EC 2.7.9.2). Catalysed by pyruvate, water dikinase: ppsA (NK8_11610).
3) Phosphoenolpyruvate => Oxaloacetate. Orthophosphate + Oxaloacetate <=> H2O + Phosphoenolpyruvate + CO2 (R00345, EC 4.1.1.31). Catalysed by phosphoenolpyruvate carboxylase: ppc (NK8_06960).
4) Oxaloacetate => (S)-Malate. (S)-Malate + NAD+ <=> Oxaloacetate + NADH + H+ (R00342, EC 1.1.1.37). Catalysed by malate dehydrogenase: NK8_30410.
5) (S)-Malate <=> Fumarate. (S)-Malate <=> Fumarate + H2O (R01082, EC 4.2.1.2). Catalysed by fumarate hydratase, class I: NK8_10120; fumarate hydratase, class II: fumC (NK8_20360).
6) Fumarate <=> Succinate. Quinone + Succinate <=> Hydroquinone + Fumarate (R02164, EC 1.3.5.1). Catalysed by succinate dehydrogenase flavoprotein subunit: NK8_30450, NK8_77380; succinate dehydrogenase iron-sulfur subunit: NK8_30460, NK8_77390; succinate dehydrogenase cytochrome b subunit: sdhC (NK8_30430), sdhC (NK8_77360); succinate dehydrogenase membrane anchor subunit: sdhD (NK8_30440), sdhD (NK8_77370); succinate dehydrogenase flavoprotein subunit: NK8_46480; succinate dehydrogenase iron-sulfur subunit: NK8_46530; succinate dehydrogenase subunit C: NK8_46520; succinate dehydrogenase subunit D: sdhC (NK8_46510).
7) Succinate => Succinyl-CoA. ATP + Succinate + CoA <=> ADP + Orthophosphate + Succinyl-CoA (R00405, EC 6.2.1.5). Catalysed by succinyl-CoA synthetase alpha subunit: sucD (NK8_05180), sucD (NK8_31410); succinyl-CoA synthetase beta subunit: sucC (NK8_05170), sucC (NK8_31420).
8) Succinyl-CoA => 2-Oxoglutarate. Reaction R01197. No gene is listed for this step.
9) 2-Oxoglutarate => Isocitrate. Isocitrate + NADP+ <=> 2-Oxoglutarate + CO2 + NADPH + H+ (R00267, EC 1.1.1.42). Catalysed by isocitrate dehydrogenase: icd (NK8_06040), NK8_42060.
10) Isocitrate => cis-Aconitate. Isocitrate <=> cis-Aconitate + H2O (R01900, EC 4.2.1.3). Catalysed by aconitate hydratase: acnA (NK8_30360); aconitate hydratase 2 / 2-methylisocitrate dehydratase: acnB (NK8_49160).
11) cis-Aconitate => Citrate. Citrate <=> cis-Aconitate + H2O (R01325, EC 4.2.1.3). Catalysed by aconitate hydratase: acnA; aconitate hydratase 2 / 2-methylisocitrate dehydratase: acnB.
12) Citrate => (3S)-Citryl-CoA. Reaction R01322. No gene is listed for this step.
13) (3S)-Citryl-CoA => Oxaloacetate + Acetyl-CoA. Reaction R00354. No gene is listed for this step.

## Further reactions
  Acetyl-CoA => Malonyl-CoA. ATP + Acetyl-CoA + HCO3- <=> ADP + Orthophosphate + Malonyl-CoA (R00742, EC 6.4.1.2). Catalysed by acetyl-CoA carboxylase, biotin carboxylase subunit: accC (NK8_23670), accC (NK8_68550), accC (NK8_84090); acetyl-CoA carboxylase carboxyl transferase subunit alpha: NK8_18020; acetyl-CoA carboxylase carboxyl transferase subunit beta: NK8_30610; acetyl-CoA carboxylase biotin carboxyl carrier protein: NK8_23660, accB (NK8_68560), accB (NK8_84100).
  3-Hydroxypropionyl-CoA => Propenoyl-CoA. 3-Hydroxypropionyl-CoA <=> Propenoyl-CoA + H2O (R03045, EC 4.2.1.116). Catalysed by 3-hydroxypropionyl-coenzyme A dehydratase: NK8_64140.
  Acetoacetyl-CoA => Acetyl-CoA. 2 Acetyl-CoA <=> CoA + Acetoacetyl-CoA (R00238, EC 2.3.1.9). Catalysed by acetyl-CoA C-acetyltransferase: NK8_00910, NK8_15770, NK8_15870, NK8_16720, NK8_30000, NK8_44550, NK8_64020, NK8_65630, NK8_69010, NK8_84570.
  10-Formyltetrahydrofolate => 5,10-Methenyltetrahydrofolate. 5,10-Methenyltetrahydrofolate + H2O <=> 10-Formyltetrahydrofolate + H+ (R01655, EC 3.5.4.9). Catalysed by methylenetetrahydrofolate dehydrogenase (NADP+) / methenyltetrahydrofolate cyclohydrolase: folD (NK8_09790).
  5,10-Methenyltetrahydrofolate => 5,10-Methylenetetrahydrofolate. 5,10-Methylenetetrahydrofolate + NADP+ <=> 5,10-Methenyltetrahydrofolate + NADPH (R01220, EC 1.5.1.5). Catalysed by methylenetetrahydrofolate dehydrogenase (NADP+) / methenyltetrahydrofolate cyclohydrolase: folD.
  5,10-Methylenetetrahydrofolate => 5-Methyltetrahydrofolate. 5-Methyltetrahydrofolate + NAD+ <=> 5,10-Methylenetetrahydrofolate + NADH + H+ (R07168, EC 1.5.1.54). Catalysed by methylenetetrahydrofolate reductase (NADH): metF (NK8_26950).
  Acetate => Acetyl-CoA. ATP + Acetate + CoA <=> AMP + Diphosphate + Acetyl-CoA (R00235, EC 6.2.1.1). Catalysed by acetyl-CoA synthetase: acs (NK8_10150), NK8_31640.

## Modules complete in this genome
  Phosphate acetyltransferase-acetate kinase pathway, acetyl-CoA => acetate (M00579)
